AGORA2 Klebsiella pneumoniae subsp pneumoniae KPNIH5: Pentose phosphate pathway
Organism: Klebsiella pneumoniae subsp pneumoniae KPNIH5
31 reactions and 64 genes.
Reactions are grouped by the subsystem they have in other AGORA2 strains.

1. Deoxyribokinase, EC 2.7.1.15
   ATP + 2-deoxy-D-ribose => 2-deoxy-D-ribose 5-phosphate(2-) + ADP + proton  (cytoplasm)
   Genes: KPNIH5_RS13015 or KPNIH5_RS17275 or WP_002882537.1 or WP_004153884.1 or WP_002886941.1 or KPNIH5_RS22775 or KPNIH5_RS08900
   Rhea 30874; KEGG R02750; MetaNetX MNXR97781

2. 2-Deoxy-D-ribose-5-phosphate acetaldehyde-lyase, EC 4.1.2.4
   2-deoxy-D-ribose 5-phosphate(2-) <=> Acetaldehyde + Glyceraldehyde 3-phosphate  (cytoplasm)
   Genes: KPNIH5_RS17405 or KPNIH5_RS21710
   MetaNetX MNXR50871

3. Transaldolase, EC 2.2.1.2
   Glyceraldehyde 3-phosphate + Sedoheptulose 7-phosphate <=> D-Erythrose 4-phosphate + D-Fructose 6-phosphate  (cytoplasm)
   Genes: 1087444.3.1181_41.peg or 1087444.3.3089_41.peg or 1087444.3.3707_41.peg
   KEGG R01827; MetaNetX MNXR104715

4. Sedoheptulose 1,7-bisphosphate D-glyceraldehyde-3-phosphate-lyase, EC 4.1.2.13
   Sedoheptulose 1,7-bisphosphate <=> Dihydroxyacetone phosphate + D-Erythrose 4-phosphate  (cytoplasm)
   Genes: KPNIH5_RS22770 or KPNIH5_RS19005 or KPNIH5_RS25970
   MetaNetX MNXR2186

5. Transketolase, EC 2.2.1.1
   D-Erythrose 4-phosphate + D-xylulose 5-phosphate(2-) <=> D-Fructose 6-phosphate + Glyceraldehyde 3-phosphate  (cytoplasm)
   Genes: 1087444.3.1759_42.peg or 1087444.3.2484_44.peg or 1087444.3.2485_43.peg or 1087444.3.3708_42.peg or 1087444.3.3873_43.peg or 1087444.3.3874_44.peg
   KEGG R01830; MetaNetX MNXR104869

6. D-xylulose-5-phosphate:thiamin diphosphate glycolaldehydetransferase
   proton + Thiamine diphosphate + D-xylulose 5-phosphate(2-) <=> alpha,beta-Dihydroxyethyl-ThDP + Glyceraldehyde 3-phosphate  (cytoplasm)
   Genes: WP_002891360.1

7. Transketolase, EC 2.2.1.1
   alpha-D-Ribose 5-phosphate + D-xylulose 5-phosphate(2-) <=> Glyceraldehyde 3-phosphate + Sedoheptulose 7-phosphate  (cytoplasm)
   Genes: 1087444.3.1759_42.peg or 1087444.3.2484_44.peg or 1087444.3.2485_43.peg or 1087444.3.3708_42.peg or 1087444.3.3873_43.peg or 1087444.3.3874_44.peg
   MetaNetX MNXR104868

8. ATPSedoheptulose 7-phosphate 1-phosphotransferase, EC 2.7.1.11
   ATP + Sedoheptulose 7-phosphate => ADP + proton + Sedoheptulose 1,7-bisphosphate  (cytoplasm)
   Genes: KPNIH5_RS12845 or KPNIH5_RS12690
   MetaNetX MNXR4174

9. 2-Deoxy-D-Ribose 1-Phosphate 1, 5-Phosphomutase Ec:5.4.2.7
   2-Deoxy-D-ribose 1-phosphate <=> 2-deoxy-D-ribose 5-phosphate(2-)  (cytoplasm)
   Genes: WP_004151380.1 or KPNIH5_RS21720 or KPNIH5_RS10640
   MetaNetX MNXR4396

10. glucose 6-phosphate dehydrogenase
   D-Glucose 6-phosphate + Nicotinamide adenine dinucleotide phosphate => 6-phospho-D-glucono-1,5-lactone + proton + Nicotinamide adenine dinucleotide phosphate - reduced  (cytoplasm)
   Genes: KPNIH5_RS20095 or WP_002911427.1

11. 6-Phosphogluconolactonase, EC 3.1.1.31
   6-phospho-D-glucono-1,5-lactone + Water => 6-Phospho-D-gluconate + proton  (cytoplasm)
   Genes: 1087444.3.2435_32.peg or 1087444.3.3395_32.peg
   Rhea 12559; KEGG R02035; MetaNetX MNXR102539

12. 6-phosphogluconate dehydratase, EC 4.2.1.12
   6-Phospho-D-gluconate => 2-Dehydro-3-deoxy-D-gluconate 6-phosphate + Water  (cytoplasm)
   Genes: 1087444.3.1538_2.peg
   MetaNetX MNXR1874

13. 2-dehydro-3-deoxy-phosphogluconate aldolase, EC 4.1.2.14
   2-Dehydro-3-deoxy-D-gluconate 6-phosphate => Glyceraldehyde 3-phosphate + Pyruvate  (cytoplasm)

14. Phosphogluconate Dehydrogenase, EC 1.1.1.351, 1.1.1.44
   6-Phospho-D-gluconate + Nicotinamide adenine dinucleotide phosphate => Carbon dioxide + Nicotinamide adenine dinucleotide phosphate - reduced + D-ribulose 5-phosphate(2-)  (cytoplasm)
   Genes: 1087444.3.5189_18.peg
   Rhea 10119; KEGG R01528; MetaNetX MNXR100389

15. Ribulose 5-Phosphate 3-Epimerase, EC 5.1.3.1
   D-ribulose 5-phosphate(2-) <=> D-xylulose 5-phosphate(2-)  (cytoplasm)
   Genes: KPNIH5_RS12510 or KPNIH5_RS17415 or KPNIH5_RS20625 or WP_002920259.1 or WP_004152484.1 or KPNIH5_RS02305
   KEGG R01529; MetaNetX MNXR104083

16. Ribose-5-Phosphate Isomerase, EC 5.3.1.6
   alpha-D-Ribose 5-phosphate <=> D-ribulose 5-phosphate(2-)  (cytoplasm)
   Genes: 1087444.3.1750_39.peg
   MetaNetX MNXR104084

17. Glucose dehydrogenase (ubiquinone-8 as acceptor), periplasmatic
   D-glucose [periplasm] + Water [periplasm] + Ubiquinone-8 [cytoplasm] => D-gluconate [periplasm] + proton [periplasm] + Ubiquinol-8 [cytoplasm]

18. beta-D-Glucose:quinone 1-oxoreductase (menaquinone)
   beta D-glucose + Menaquinone 8 <=> Gluconolactone + Menaquinol 8  (cytoplasm)
   Genes: 1087444.3.3307_17.peg

19. D-Glucono-1,5-lactone lactonohydrolase, EC 3.1.1.17
   Gluconolactone + Water <=> D-gluconate + proton  (cytoplasm)
   Genes: WP_002914112.1
   MetaNetX MNXR5689

20. gluconate 2-dehydrogenase (acceptor), EC 1.1.99.3
   Flavin adenine dinucleotide oxidized + D-gluconate => 2-Dehydro-D-gluconate + Flavin adenine dinucleotide reduced  (cytoplasm)
   Genes: KPNIH5_RS05325 or KPNIH5_RS05320 or KPNIH5_RS05330
   MetaNetX MNXR82947

21. D-gluconate:NAPD oxidoreductase, EC 1.1.1.215
   D-gluconate + Nicotinamide adenine dinucleotide phosphate <=> 2-Dehydro-D-gluconate + proton + Nicotinamide adenine dinucleotide phosphate - reduced  (cytoplasm)
   Genes: WP_002908285.1 or WP_002908287.1
   MetaNetX MNXR6884

22. Gluconate dehydratase, EC 4.2.1.39
   D-gluconate => 2-Dehydro-3-deoxy-D-gluconate + Water  (cytoplasm)
   Genes: WP_002917960.1
   MetaNetX MNXR7637

23. gluconokinase, EC 2.7.1.12
   ATP + D-gluconate => 6-Phospho-D-gluconate + ADP + proton  (cytoplasm)
   Genes: KPNIH5_RS20855 or WP_002920775.1 or KPNIH5_RS20855 or WP_002920775.1
   Rhea 19436; KEGG R01737; MetaNetX MNXR100390

24. beta-D-Glucose:quinone 1-oxoreductase (ubiquinone), irreversible
   beta D-glucose + Ubiquinone-8 => Gluconolactone + Ubiquinol-8  (cytoplasm)
   Genes: 1087444.3.3307_17.peg

25. ATP:Sedoheptulose 1-Phosphotransferase, EC 2.7.1.3
   Sedoheptulose + ATP <=> Sedoheptulose 1-phosphate + ADP + proton  (cytoplasm)
   Genes: KPNIH5_RS00725
   KEGG R03819

26. Phosphopentomutase, EC 5.4.2.-, 5.4.2.2, 5.4.2.7
   alpha-D-Ribose 1-phosphate <=> alpha-D-Ribose 5-phosphate  (cytoplasm)
   Genes: WP_004151380.1 or KPNIH5_RS21720 or KPNIH5_RS10640
   MetaNetX MNXR103115

27. Phosphoribosylpyrophosphate Synthetase, EC 2.7.6.1
   ATP + alpha-D-Ribose 5-phosphate <=> AMP + proton + 5-Phospho-alpha-D-ribose 1-diphosphate  (cytoplasm)
   Genes: KPNIH5_RS06515 or WP_002910407.1 or WP_002915217.1
   MetaNetX MNXR103215

28. Ribokinase, EC 2.7.1.15
   ATP + D-ribose => ADP + proton + alpha-D-Ribose 5-phosphate  (cytoplasm)
   Genes: WP_002882537.1 or KPNIH5_RS17275 or KPNIH5_RS13015 or KPNIH5_RS08900 or KPNIH5_RS22775 or WP_004153884.1 or WP_002886941.1
   MetaNetX MNXR103431

29. D-Ribulokinase, EC 2.7.1.47
   ATP + D-ribulose => ADP + proton + D-ribulose 5-phosphate(2-)  (cytoplasm)
   Genes: WP_002912697.1 or KPNIH5_RS22115 or WP_002888368.1 or KPNIH5_RS25980 or WP_004151131.1 or KPNIH5_RS25960

30. L-ribulokinase (L-ribulose), EC 2.7.1.16
   ATP + L-Ribulose => ADP + proton + L-Ribulose 5-phosphate  (cytoplasm)
   Genes: WP_002912697.1 or KPNIH5_RS22115 or WP_002888368.1
   MetaNetX MNXR5448

31. Xylulokinase, EC 2.7.1.17
   ATP + D-xylulose => ADP + proton + D-xylulose 5-phosphate(2-)  (cytoplasm)
   Genes: KPNIH5_RS08555 or KPNIH5_RS07295 or KPNIH5_RS17400 or KPNIH5_RS26005
   KEGG R01639; MetaNetX MNXR105255